Transport in Saccharomyces cerevisiae S288C (part 15 of 40)
Subsystem of modelSCE_BGL (edkerk/pcSecYeastSpecies), a genome-scale metabolic model of Saccharomyces cerevisiae S288C. It holds 9744 reactions and 290 genes.
The model file names no subsystems; reactions are grouped by the subsystem or pathway that their identifiers have in BiGG, VMH, KEGG or MetaCyc, so a group may be only a fragment of its pathway.

3652. YBR199W mature CPYII Vps4p Vps27p Apl6p Aps3p Apm3p Apl5p Vam3p
   H2O [cytoplasm] + ATP [cytoplasm] + YBR199W_mature_CPY_G1 [vacuole] -> H+ [cytoplasm] + phosphate [cytoplasm] + ADP [cytoplasm] + YBR199W_folding [vacuole]

3653. r_0192_1_complex_formation
   YBR199W_folding [vacuole] -> r_0192_1_complex [cytoplasm]

3654. Importing YBR204C into lp
   YBR204C_peptide [cytoplasm] -> YBR204C_peptide [lipid particle]

3655. export YBR204C subunit from lp
   YBR204C_subunit [lipid particle] -> YBR204C_subunit [cytoplasm]

3656. Importing YBR221C into m
   YBR221C_peptide [cytoplasm] -> YBR221C_peptide [mitochondrion]

3657. export YBR221C subunit from m
   YBR221C_subunit [mitochondrion] -> YBR221C_subunit [cytoplasm]

3658. YBR229C Signal peptidase
   H2O [cytoplasm] + YBR229C_translocate_3 [cytoplasm] -> YBR229C [endoplasmic reticulum] + YBR229C_sp [endoplasmic reticulum]

3659. YBR229C_export sp to cytosol
   YBR229C_sp [endoplasmic reticulum] -> YBR229C_sp [cytoplasm]

3660. YBR229C_M9_Survaliancecplx formation of misfoled protein_Yos9p_Hrd1p_Hrd3p
   8 Ubiquitin_for_Transfer [cytoplasm] + YBR229C_M9_misf_G5 [endoplasmic reticulum] -> 8 Ubiquitin [cytoplasm] + YBR229C_M9_misf_G6 [cytoplasm]

3661. YBR229C M9 ERAD sec Dsk2p Rad23p Png1p Uba1p complex
   YBR229C_M9_misf_G6 [cytoplasm] -> 22 N-acetyl-alpha-D-glucosamine 1-phosphate [cytoplasm] + 77 D-mannose [endoplasmic reticulum] + YBR229C_misfolding [cytoplasm]

3662. YBR229C_M8_COPII_common_ERGLA_Sec12p_Sar1p_Sec23p_Sec24p_Erv29p COPII formation
   YBR229C_M8_COP_coated [endoplasmic reticulum] -> YBR229C_M8_COP_coated [cytoplasm]

3663. YBR229C_M8_COPII_common_ERGLA_Ypt1p_Uso1p_bug1p_Bet3p_Bet5p_Trs20p_Trs23p_Trs31p_Trs33p COPII fusion
   H2O [cytoplasm] + GTP [cytoplasm] + YBR229C_M8_COP_coated [cytoplasm] -> H+ [cytoplasm] + phosphate [cytoplasm] + GDP [cytoplasm] + YBR229C_M8 [Golgi]

3664. YBR229C M8 GNG G4 mature GLER COPI formation Arf1p Gea1p Gea2p Rer1p Erd2p Cop1p Sec26p Sec27p Sec21p Ret2p Sec28p Ret3p
   2 H2O [cytoplasm] + 2 GTP [cytoplasm] + YBR229C_M8_GNG_G4_mature [Golgi] -> 2 H+ [cytoplasm] + 2 phosphate [cytoplasm] + 2 GDP [cytoplasm] + YBR229C_M8_GNG_G4_mature_COPI_G1 [cytoplasm]

3665. YBR229C M8 GNG G4 mature GLER COPI uncoating and fission Rer1p Ret2p Cop1p Sec27p Sec21p Bet1p
   YBR229C_M8_GNG_G4_mature_COPI_G1 [cytoplasm] -> YBR229C_mature [endoplasmic reticulum]

3666. YBR235W_Post_translation_PSTA_sec_BIP_NEFS_complex
   28 H2O [cytoplasm] + 28 ATP [cytoplasm] + YBR235W_translocate_3 [cytoplasm] -> 28 H+ [cytoplasm] + 28 phosphate [cytoplasm] + 28 ADP [cytoplasm] + YBR235W [endoplasmic reticulum]

3667. YBR235W_Survaliancecplx formation of misfoled protein_Yos9p_Hrd1p_Hrd3p
   8 Ubiquitin_for_Transfer [cytoplasm] + YBR235W_misf_G5 [endoplasmic reticulum] -> 8 Ubiquitin [cytoplasm] + YBR235W_misf_G6 [cytoplasm]

3668. YBR235W_COPII_common_ERGLA_Sec12p_Sar1p_Sec23p_Sec24p_Erv29p COPII formation
   YBR235W_COP_coated [endoplasmic reticulum] -> YBR235W_COP_coated [cytoplasm]

3669. YBR235W_COPII_common_ERGLA_Ypt1p_Uso1p_bug1p_Bet3p_Bet5p_Trs20p_Trs23p_Trs31p_Trs33p COPII fusion
   H2O [cytoplasm] + GTP [cytoplasm] + YBR235W_COP_coated [cytoplasm] -> H+ [cytoplasm] + phosphate [cytoplasm] + GDP [cytoplasm] + YBR235W [Golgi]

3670. YBR235W mature CPYI Gga1p Gga2p Arf1p Apl4p Apl2p Apm1p Aps1p Chc1p Clc1p Pep12p Vps45p Vps5p Swa2p
   4 H2O [cytoplasm] + 4 GTP [cytoplasm] + YBR235W_mature [Golgi] -> 4 H+ [cytoplasm] + 4 phosphate [cytoplasm] + 4 GDP [cytoplasm] + YBR235W_mature_CPY_G1 [vacuole]

3671. YBR235W mature CPYII Vps4p Vps27p Apl6p Aps3p Apm3p Apl5p Vam3p
   H2O [cytoplasm] + ATP [cytoplasm] + YBR235W_mature_CPY_G1 [vacuole] -> H+ [cytoplasm] + phosphate [cytoplasm] + ADP [cytoplasm] + YBR235W_folding [vacuole]

3672. r_4167_fwd_complex_formation
   YBR235W_folding [vacuole] -> r_4167_fwd_complex [cytoplasm]

3673. r_4167_rvs_complex_formation
   YBR235W_folding [vacuole] -> r_4167_rvs_complex [cytoplasm]

3674. YBR241C Signal peptidase
   H2O [cytoplasm] + YBR241C_translocate_3 [cytoplasm] -> YBR241C [endoplasmic reticulum] + YBR241C_sp [endoplasmic reticulum]

3675. YBR241C_export sp to cytosol
   YBR241C_sp [endoplasmic reticulum] -> YBR241C_sp [cytoplasm]

3676. YBR241C_M9_Survaliancecplx formation of misfoled protein_Yos9p_Hrd1p_Hrd3p
   8 Ubiquitin_for_Transfer [cytoplasm] + YBR241C_M9_misf_G5 [endoplasmic reticulum] -> 8 Ubiquitin [cytoplasm] + YBR241C_M9_misf_G6 [cytoplasm]

3677. YBR241C M9 ERAD sec Dsk2p Rad23p Png1p Uba1p complex
   YBR241C_M9_misf_G6 [cytoplasm] -> 2 N-acetyl-alpha-D-glucosamine 1-phosphate [cytoplasm] + 7 D-mannose [endoplasmic reticulum] + YBR241C_misfolding [cytoplasm]

3678. YBR241C_M8_COPII_common_ERGLA_Sec12p_Sar1p_Sec23p_Sec24p_Erv29p COPII formation
   YBR241C_M8_COP_coated [endoplasmic reticulum] -> YBR241C_M8_COP_coated [cytoplasm]

3679. YBR241C_M8_COPII_common_ERGLA_Ypt1p_Uso1p_bug1p_Bet3p_Bet5p_Trs20p_Trs23p_Trs31p_Trs33p COPII fusion
   H2O [cytoplasm] + GTP [cytoplasm] + YBR241C_M8_COP_coated [cytoplasm] -> H+ [cytoplasm] + phosphate [cytoplasm] + GDP [cytoplasm] + YBR241C_M8 [Golgi]

3680. YBR241C_M8_GNG_G4_mature_Direct vacuol transit pathway_Apl6p_Aps3p_Apm3p_Apl5p_Vam3p_Clc1p_Chc1p_Arf1p_Swa2p_Vps1p
   4 H2O [cytoplasm] + 4 GTP [cytoplasm] + YBR241C_M8_GNG_G4_mature [Golgi] -> 4 H+ [cytoplasm] + 4 phosphate [cytoplasm] + 4 GDP [cytoplasm] + YBR241C_folding [vacuolar membrane]

3681. r_1805_1_fwd_complex_formation
   YBR241C_folding [vacuolar membrane] -> r_1805_1_fwd_complex [cytoplasm]

3682. r_1805_1_rvs_complex_formation
   YBR241C_folding [vacuolar membrane] -> r_1805_1_rvs_complex [cytoplasm]

3683. r_4168_1_fwd_complex_formation
   YBR241C_folding [vacuolar membrane] -> r_4168_1_fwd_complex [cytoplasm]

3684. r_4168_1_rvs_complex_formation
   YBR241C_folding [vacuolar membrane] -> r_4168_1_rvs_complex [cytoplasm]

3685. r_4169_1_fwd_complex_formation
   YBR241C_folding [vacuolar membrane] -> r_4169_1_fwd_complex [cytoplasm]

3686. r_4169_1_rvs_complex_formation
   YBR241C_folding [vacuolar membrane] -> r_4169_1_rvs_complex [cytoplasm]

3687. YBR243C Signal peptidase
   H2O [cytoplasm] + YBR243C_translocate_3 [cytoplasm] -> YBR243C [endoplasmic reticulum] + YBR243C_sp [endoplasmic reticulum]

3688. YBR243C_export sp to cytosol
   YBR243C_sp [endoplasmic reticulum] -> YBR243C_sp [cytoplasm]

3689. YBR243C_ERADM_sec_Sbh1p_Sss1p_Ssh1p_Cdc48p_Ubx2p_Ufd1p_Npl4p_complex
   8 Ubiquitin_for_Transfer [cytoplasm] + YBR243C_misf_G5 [endoplasmic reticulum] -> 8 Ubiquitin [cytoplasm] + YBR243C_misf_G6 [cytoplasm]

3690. YBR243C_COPII_common_ERGLA_Sec12p_Sar1p_Sec23p_Sec24p_Erv29p COPII formation
   YBR243C_COP_coated [endoplasmic reticulum] -> YBR243C_COP_coated [cytoplasm]

3691. YBR243C_COPII_common_ERGLA_Ypt1p_Uso1p_bug1p_Bet3p_Bet5p_Trs20p_Trs23p_Trs31p_Trs33p COPII fusion
   H2O [cytoplasm] + GTP [cytoplasm] + YBR243C_COP_coated [cytoplasm] -> H+ [cytoplasm] + phosphate [cytoplasm] + GDP [cytoplasm] + YBR243C [Golgi]

3692. YBR243C mature GLER COPI formation Arf1p Gea1p Gea2p Rer1p Erd2p Cop1p Sec26p Sec27p Sec21p Ret2p Sec28p Ret3p
   2 H2O [cytoplasm] + 2 GTP [cytoplasm] + YBR243C_mature [Golgi] -> 2 H+ [cytoplasm] + 2 phosphate [cytoplasm] + 2 GDP [cytoplasm] + YBR243C_mature_COPI_G1 [cytoplasm]

3693. YBR243C mature GLER COPI uncoating and fission Rer1p Ret2p Cop1p Sec27p Sec21p Bet1p
   YBR243C_mature_COPI_G1 [cytoplasm] -> YBR243C_mature [endoplasmic reticulum]

3694. YBR243C_mature_GLER3_final demand
   YBR243C_mature [endoplasmic reticulum] -> YBR243C_folding [endoplasmic reticulum membrane]

3695. r_4170_fwd_complex_formation
   YBR243C_folding [endoplasmic reticulum membrane] -> r_4170_fwd_complex [cytoplasm]

3696. r_4170_rvs_complex_formation
   YBR243C_folding [endoplasmic reticulum membrane] -> r_4170_rvs_complex [cytoplasm]

3697. r_4673_complex_formation
   YBR243C_folding [endoplasmic reticulum membrane] -> r_4673_complex [cytoplasm]

3698. Importing YBR244W into n
   YBR244W_peptide [cytoplasm] -> YBR244W_peptide [nucleus]

3699. export YBR244W subunit from n
   YBR244W_subunit [nucleus] -> YBR244W_subunit [cytoplasm]

3700. Importing YBR249C into n
   YBR249C_peptide [cytoplasm] -> YBR249C_peptide [nucleus]

3701. export YBR249C subunit from n
   YBR249C_subunit [nucleus] -> YBR249C_subunit [cytoplasm]

3702. Importing YBR252W into n
   YBR252W_peptide [cytoplasm] -> YBR252W_peptide [nucleus]

3703. export YBR252W subunit from n
   YBR252W_subunit [nucleus] -> YBR252W_subunit [cytoplasm]

3704. Importing YBR263W into m
   YBR263W_peptide [cytoplasm] -> YBR263W_peptide [mitochondrion]

3705. export YBR263W subunit from m
   YBR263W_subunit [mitochondrion] -> YBR263W_subunit [cytoplasm]

3706. YBR265W_Post_translation_PSTA_sec_BIP_NEFS_complex
   8 H2O [cytoplasm] + 8 ATP [cytoplasm] + YBR265W_translocate_3 [cytoplasm] -> 8 H+ [cytoplasm] + 8 phosphate [cytoplasm] + 8 ADP [cytoplasm] + YBR265W [endoplasmic reticulum]

3707. YBR265W_ERADM_sec_Sbh1p_Sss1p_Ssh1p_Cdc48p_Ubx2p_Ufd1p_Npl4p_complex
   8 Ubiquitin_for_Transfer [cytoplasm] + YBR265W_misf_G5 [endoplasmic reticulum] -> 8 Ubiquitin [cytoplasm] + YBR265W_misf_G6 [cytoplasm]

3708. YBR265W_COPII_common_ERGLA_Sec12p_Sar1p_Sec23p_Sec24p_Erv29p COPII formation
   YBR265W_COP_coated [endoplasmic reticulum] -> YBR265W_COP_coated [cytoplasm]

3709. YBR265W_COPII_common_ERGLA_Ypt1p_Uso1p_bug1p_Bet3p_Bet5p_Trs20p_Trs23p_Trs31p_Trs33p COPII fusion
   H2O [cytoplasm] + GTP [cytoplasm] + YBR265W_COP_coated [cytoplasm] -> H+ [cytoplasm] + phosphate [cytoplasm] + GDP [cytoplasm] + YBR265W [Golgi]

3710. YBR265W mature GLER COPI formation Arf1p Gea1p Gea2p Rer1p Erd2p Cop1p Sec26p Sec27p Sec21p Ret2p Sec28p Ret3p
   2 H2O [cytoplasm] + 2 GTP [cytoplasm] + YBR265W_mature [Golgi] -> 2 H+ [cytoplasm] + 2 phosphate [cytoplasm] + 2 GDP [cytoplasm] + YBR265W_mature_COPI_G1 [cytoplasm]

3711. YBR265W mature GLER COPI uncoating and fission Rer1p Ret2p Cop1p Sec27p Sec21p Bet1p
   YBR265W_mature_COPI_G1 [cytoplasm] -> YBR265W_mature [endoplasmic reticulum]

3712. YBR265W_mature_GLER3_final demand
   YBR265W_mature [endoplasmic reticulum] -> YBR265W_folding [endoplasmic reticulum membrane]

3713. r_0041_complex_formation
   YBR265W_folding [endoplasmic reticulum membrane] -> r_0041_complex [cytoplasm]

3714. Importing YBR291C into m
   YBR291C_peptide [cytoplasm] -> YBR291C_peptide [mitochondrion]

3715. export YBR291C subunit from m
   YBR291C_subunit [mitochondrion] -> YBR291C_subunit [cytoplasm]

3716. YBR293W Signal peptidase
   H2O [cytoplasm] + YBR293W_translocate_3 [cytoplasm] -> YBR293W [endoplasmic reticulum] + YBR293W_sp [endoplasmic reticulum]

3717. YBR293W_export sp to cytosol
   YBR293W_sp [endoplasmic reticulum] -> YBR293W_sp [cytoplasm]

3718. YBR293W_M9_Survaliancecplx formation of misfoled protein_Yos9p_Hrd1p_Hrd3p
   8 Ubiquitin_for_Transfer [cytoplasm] + YBR293W_M9_misf_G5 [endoplasmic reticulum] -> 8 Ubiquitin [cytoplasm] + YBR293W_M9_misf_G6 [cytoplasm]

3719. YBR293W M9 ERAD sec Dsk2p Rad23p Png1p Uba1p complex
   YBR293W_M9_misf_G6 [cytoplasm] -> 2 N-acetyl-alpha-D-glucosamine 1-phosphate [cytoplasm] + 7 D-mannose [endoplasmic reticulum] + YBR293W_misfolding [cytoplasm]

3720. YBR293W_M8_COPII_common_ERGLA_Sec12p_Sar1p_Sec23p_Sec24p_Erv29p COPII formation
   YBR293W_M8_COP_coated [endoplasmic reticulum] -> YBR293W_M8_COP_coated [cytoplasm]

3721. YBR293W_M8_COPII_common_ERGLA_Ypt1p_Uso1p_bug1p_Bet3p_Bet5p_Trs20p_Trs23p_Trs31p_Trs33p COPII fusion
   H2O [cytoplasm] + GTP [cytoplasm] + YBR293W_M8_COP_coated [cytoplasm] -> H+ [cytoplasm] + phosphate [cytoplasm] + GDP [cytoplasm] + YBR293W_M8 [Golgi]

3722. YBR293W_M8_GNG_G4_mature_Direct vacuol transit pathway_Apl6p_Aps3p_Apm3p_Apl5p_Vam3p_Clc1p_Chc1p_Arf1p_Swa2p_Vps1p
   4 H2O [cytoplasm] + 4 GTP [cytoplasm] + YBR293W_M8_GNG_G4_mature [Golgi] -> 4 H+ [cytoplasm] + 4 phosphate [cytoplasm] + 4 GDP [cytoplasm] + YBR293W_folding [vacuolar membrane]

3723. r_1185_2_complex_formation
   YBR293W_folding [vacuolar membrane] -> r_1185_2_complex [cytoplasm]

3724. r_1200_2_complex_formation
   YBR293W_folding [vacuolar membrane] -> r_1200_2_complex [cytoplasm]

3725. r_1212_2_complex_formation
   YBR293W_folding [vacuolar membrane] -> r_1212_2_complex [cytoplasm]

3726. r_1221_1_complex_formation
   YBR293W_folding [vacuolar membrane] -> r_1221_1_complex [cytoplasm]

3727. YBR294W_Post_translation_PSTA_sec_BIP_NEFS_complex
   22 H2O [cytoplasm] + 22 ATP [cytoplasm] + YBR294W_translocate_3 [cytoplasm] -> 22 H+ [cytoplasm] + 22 phosphate [cytoplasm] + 22 ADP [cytoplasm] + YBR294W [endoplasmic reticulum]

3728. YBR294W_M9_Survaliancecplx formation of misfoled protein_Yos9p_Hrd1p_Hrd3p
   8 Ubiquitin_for_Transfer [cytoplasm] + YBR294W_M9_misf_G5 [endoplasmic reticulum] -> 8 Ubiquitin [cytoplasm] + YBR294W_M9_misf_G6 [cytoplasm]

3729. YBR294W M9 ERAD sec Dsk2p Rad23p Png1p Uba1p complex
   YBR294W_M9_misf_G6 [cytoplasm] -> 14 N-acetyl-alpha-D-glucosamine 1-phosphate [cytoplasm] + 49 D-mannose [endoplasmic reticulum] + YBR294W_misfolding [cytoplasm]

3730. YBR294W_M8_COPII_common_ERGLA_Sec12p_Sar1p_Sec23p_Sec24p_Erv29p COPII formation
   YBR294W_M8_COP_coated [endoplasmic reticulum] -> YBR294W_M8_COP_coated [cytoplasm]

3731. YBR294W_M8_COPII_common_ERGLA_Ypt1p_Uso1p_bug1p_Bet3p_Bet5p_Trs20p_Trs23p_Trs31p_Trs33p COPII fusion
   H2O [cytoplasm] + GTP [cytoplasm] + YBR294W_M8_COP_coated [cytoplasm] -> H+ [cytoplasm] + phosphate [cytoplasm] + GDP [cytoplasm] + YBR294W_M8 [Golgi]

3732. YBR294W M8 GNG G4 mature LDSV Arf1p Sec3p Sec5p Sec6p Sec8p Sec10p Sec15p Exo70p Exo84p Sec4p Chc1p Clc1p
   H2O [cytoplasm] + GTP [cytoplasm] + YBR294W_M8_GNG_G4_mature [Golgi] -> H+ [cytoplasm] + phosphate [cytoplasm] + GDP [cytoplasm] + YBR294W_folding [cell envelope]

3733. r_1266_1_complex_formation
   YBR294W_folding [cell envelope] -> r_1266_1_complex [cytoplasm]

3734. YBR295W_Post_translation_PSTA_sec_BIP_NEFS_complex
   30 H2O [cytoplasm] + 30 ATP [cytoplasm] + YBR295W_translocate_3 [cytoplasm] -> 30 H+ [cytoplasm] + 30 phosphate [cytoplasm] + 30 ADP [cytoplasm] + YBR295W [endoplasmic reticulum]

3735. YBR295W_Survaliancecplx formation of misfoled protein_Yos9p_Hrd1p_Hrd3p
   8 Ubiquitin_for_Transfer [cytoplasm] + YBR295W_misf_G5 [endoplasmic reticulum] -> 8 Ubiquitin [cytoplasm] + YBR295W_misf_G6 [cytoplasm]

3736. YBR295W_COPII_common_ERGLA_Sec12p_Sar1p_Sec23p_Sec24p_Erv29p COPII formation
   YBR295W_COP_coated [endoplasmic reticulum] -> YBR295W_COP_coated [cytoplasm]

3737. YBR295W_COPII_common_ERGLA_Ypt1p_Uso1p_bug1p_Bet3p_Bet5p_Trs20p_Trs23p_Trs31p_Trs33p COPII fusion
   H2O [cytoplasm] + GTP [cytoplasm] + YBR295W_COP_coated [cytoplasm] -> H+ [cytoplasm] + phosphate [cytoplasm] + GDP [cytoplasm] + YBR295W [Golgi]

3738. YBR295W mature LDSV Arf1p Sec3p Sec5p Sec6p Sec8p Sec10p Sec15p Exo70p Exo84p Sec4p Chc1p Clc1p
   H2O [cytoplasm] + GTP [cytoplasm] + YBR295W_mature [Golgi] -> H+ [cytoplasm] + phosphate [cytoplasm] + GDP [cytoplasm] + YBR295W_folding [cell envelope]

3739. r_4172_complex_formation
   YBR295W_folding [cell envelope] -> r_4172_complex [cytoplasm]

3740. YBR296C Signal peptidase
   H2O [cytoplasm] + YBR296C_translocate_3 [cytoplasm] -> YBR296C [endoplasmic reticulum] + YBR296C_sp [endoplasmic reticulum]

3741. YBR296C_export sp to cytosol
   YBR296C_sp [endoplasmic reticulum] -> YBR296C_sp [cytoplasm]

3742. YBR296C_Survaliancecplx formation of misfoled protein_Yos9p_Hrd1p_Hrd3p
   8 Ubiquitin_for_Transfer [cytoplasm] + YBR296C_misf_G5 [endoplasmic reticulum] -> 8 Ubiquitin [cytoplasm] + YBR296C_misf_G6 [cytoplasm]

3743. YBR296C_COPII_common_ERGLA_Sec12p_Sar1p_Sec23p_Sec24p_Erv29p COPII formation
   YBR296C_COP_coated [endoplasmic reticulum] -> YBR296C_COP_coated [cytoplasm]

3744. YBR296C_COPII_common_ERGLA_Ypt1p_Uso1p_bug1p_Bet3p_Bet5p_Trs20p_Trs23p_Trs31p_Trs33p COPII fusion
   H2O [cytoplasm] + GTP [cytoplasm] + YBR296C_COP_coated [cytoplasm] -> H+ [cytoplasm] + phosphate [cytoplasm] + GDP [cytoplasm] + YBR296C [Golgi]

3745. YBR296C mature LDSV Arf1p Sec3p Sec5p Sec6p Sec8p Sec10p Sec15p Exo70p Exo84p Sec4p Chc1p Clc1p
   H2O [cytoplasm] + GTP [cytoplasm] + YBR296C_mature [Golgi] -> H+ [cytoplasm] + phosphate [cytoplasm] + GDP [cytoplasm] + YBR296C_folding [cell envelope]

3746. r_1244_1_fwd_complex_formation
   YBR296C_folding [cell envelope] -> r_1244_1_fwd_complex [cytoplasm]

3747. r_1244_1_rvs_complex_formation
   YBR296C_folding [cell envelope] -> r_1244_1_rvs_complex [cytoplasm]

3748. YBR298C_Post_translation_PSTA_sec_BIP_NEFS_complex
   15 H2O [cytoplasm] + 15 ATP [cytoplasm] + YBR298C_translocate_3 [cytoplasm] -> 15 H+ [cytoplasm] + 15 phosphate [cytoplasm] + 15 ADP [cytoplasm] + YBR298C [endoplasmic reticulum]

3749. YBR298C_Survaliancecplx formation of misfoled protein_Yos9p_Hrd1p_Hrd3p
   8 Ubiquitin_for_Transfer [cytoplasm] + YBR298C_misf_G5 [endoplasmic reticulum] -> 8 Ubiquitin [cytoplasm] + YBR298C_misf_G6 [cytoplasm]

3750. YBR298C_COPII_common_ERGLA_Sec12p_Sar1p_Sec23p_Sec24p_Erv29p COPII formation
   YBR298C_COP_coated [endoplasmic reticulum] -> YBR298C_COP_coated [cytoplasm]

3751. YBR298C_COPII_common_ERGLA_Ypt1p_Uso1p_bug1p_Bet3p_Bet5p_Trs20p_Trs23p_Trs31p_Trs33p COPII fusion
   H2O [cytoplasm] + GTP [cytoplasm] + YBR298C_COP_coated [cytoplasm] -> H+ [cytoplasm] + phosphate [cytoplasm] + GDP [cytoplasm] + YBR298C [Golgi]

3752. YBR298C mature LDSV Arf1p Sec3p Sec5p Sec6p Sec8p Sec10p Sec15p Exo70p Exo84p Sec4p Chc1p Clc1p
   H2O [cytoplasm] + GTP [cytoplasm] + YBR298C_mature [Golgi] -> H+ [cytoplasm] + phosphate [cytoplasm] + GDP [cytoplasm] + YBR298C_folding [cell envelope]

3753. r_1227_1_complex_formation
   YBR298C_folding [cell envelope] -> r_1227_1_complex [cytoplasm]

3754. YBR299W_Post_translation_PSTA_sec_BIP_NEFS_complex
   15 H2O [cytoplasm] + 15 ATP [cytoplasm] + YBR299W_translocate_3 [cytoplasm] -> 15 H+ [cytoplasm] + 15 phosphate [cytoplasm] + 15 ADP [cytoplasm] + YBR299W [endoplasmic reticulum]

3755. YBR299W_Survaliancecplx formation of misfoled protein_Yos9p_Hrd1p_Hrd3p
   8 Ubiquitin_for_Transfer [cytoplasm] + YBR299W_misf_G5 [endoplasmic reticulum] -> 8 Ubiquitin [cytoplasm] + YBR299W_misf_G6 [cytoplasm]

3756. YBR299W_COPII_common_ERGLA_Sec12p_Sar1p_Sec23p_Sec24p_Erv29p COPII formation
   YBR299W_COP_coated [endoplasmic reticulum] -> YBR299W_COP_coated [cytoplasm]

3757. YBR299W_COPII_common_ERGLA_Ypt1p_Uso1p_bug1p_Bet3p_Bet5p_Trs20p_Trs23p_Trs31p_Trs33p COPII fusion
   H2O [cytoplasm] + GTP [cytoplasm] + YBR299W_COP_coated [cytoplasm] -> H+ [cytoplasm] + phosphate [cytoplasm] + GDP [cytoplasm] + YBR299W [Golgi]

3758. YBR299W mature LDSV Arf1p Sec3p Sec5p Sec6p Sec8p Sec10p Sec15p Exo70p Exo84p Sec4p Chc1p Clc1p
   H2O [cytoplasm] + GTP [cytoplasm] + YBR299W_mature [Golgi] -> H+ [cytoplasm] + phosphate [cytoplasm] + GDP [cytoplasm] + YBR299W_folding [cell envelope]

3759. r_0198_1_complex_formation
   YBR299W_folding [cell envelope] -> r_0198_1_complex [cytoplasm]

3760. Importing YCL004W into m
   YCL004W_peptide [cytoplasm] -> YCL004W_peptide [mitochondrion]

3761. export YCL004W subunit from m
   YCL004W_subunit [mitochondrion] -> YCL004W_subunit [cytoplasm]

3762. YCL005W_A Signal peptidase
   H2O [cytoplasm] + YCL005W_A_translocate_3 [cytoplasm] -> YCL005W_A [endoplasmic reticulum] + YCL005W_A_sp [endoplasmic reticulum]

3763. YCL005W_A_export sp to cytosol
   YCL005W_A_sp [endoplasmic reticulum] -> YCL005W_A_sp [cytoplasm]

3764. YCL005W_A_Survaliancecplx formation of misfoled protein_Yos9p_Hrd1p_Hrd3p
   8 Ubiquitin_for_Transfer [cytoplasm] + YCL005W_A_misf_G5 [endoplasmic reticulum] -> 8 Ubiquitin [cytoplasm] + YCL005W_A_misf_G6 [cytoplasm]

3765. YCL005W_A_COPII_common_ERGLA_Sec12p_Sar1p_Sec23p_Sec24p_Erv29p COPII formation
   YCL005W_A_COP_coated [endoplasmic reticulum] -> YCL005W_A_COP_coated [cytoplasm]

3766. YCL005W_A_COPII_common_ERGLA_Ypt1p_Uso1p_bug1p_Bet3p_Bet5p_Trs20p_Trs23p_Trs31p_Trs33p COPII fusion
   H2O [cytoplasm] + GTP [cytoplasm] + YCL005W_A_COP_coated [cytoplasm] -> H+ [cytoplasm] + phosphate [cytoplasm] + GDP [cytoplasm] + YCL005W_A [Golgi]

3767. YCL005W_A_mature_Direct vacuol transit pathway_Apl6p_Aps3p_Apm3p_Apl5p_Vam3p_Clc1p_Chc1p_Arf1p_Swa2p_Vps1p
   4 H2O [cytoplasm] + 4 GTP [cytoplasm] + YCL005W_A_mature [Golgi] -> 4 H+ [cytoplasm] + 4 phosphate [cytoplasm] + 4 GDP [cytoplasm] + YCL005W_A_folding [vacuolar membrane]

3768. Importing YCL009C into m
   YCL009C_peptide [cytoplasm] -> YCL009C_peptide [mitochondrion]

3769. export YCL009C subunit from m
   YCL009C_subunit [mitochondrion] -> YCL009C_subunit [cytoplasm]

3770. Importing YCL017C into m
   YCL017C_peptide [cytoplasm] -> YCL017C_peptide [mitochondrion]

3771. export YCL017C subunit from m
   YCL017C_subunit [mitochondrion] -> YCL017C_subunit [cytoplasm]

3772. YCL025C_Post_translation_PSTA_sec_BIP_NEFS_complex
   16 H2O [cytoplasm] + 16 ATP [cytoplasm] + YCL025C_translocate_3 [cytoplasm] -> 16 H+ [cytoplasm] + 16 phosphate [cytoplasm] + 16 ADP [cytoplasm] + YCL025C [endoplasmic reticulum]

3773. YCL025C_Survaliancecplx formation of misfoled protein_Yos9p_Hrd1p_Hrd3p
   8 Ubiquitin_for_Transfer [cytoplasm] + YCL025C_misf_G5 [endoplasmic reticulum] -> 8 Ubiquitin [cytoplasm] + YCL025C_misf_G6 [cytoplasm]

3774. YCL025C_COPII_common_ERGLA_Sec12p_Sar1p_Sec23p_Sec24p_Erv29p COPII formation
   YCL025C_COP_coated [endoplasmic reticulum] -> YCL025C_COP_coated [cytoplasm]

3775. YCL025C_COPII_common_ERGLA_Ypt1p_Uso1p_bug1p_Bet3p_Bet5p_Trs20p_Trs23p_Trs31p_Trs33p COPII fusion
   H2O [cytoplasm] + GTP [cytoplasm] + YCL025C_COP_coated [cytoplasm] -> H+ [cytoplasm] + phosphate [cytoplasm] + GDP [cytoplasm] + YCL025C [Golgi]

3776. YCL025C mature LDSV Arf1p Sec3p Sec5p Sec6p Sec8p Sec10p Sec15p Exo70p Exo84p Sec4p Chc1p Clc1p
   H2O [cytoplasm] + GTP [cytoplasm] + YCL025C_mature [Golgi] -> H+ [cytoplasm] + phosphate [cytoplasm] + GDP [cytoplasm] + YCL025C_folding [cell envelope]

3777. r_1173_1_fwd_complex_formation
   YCL025C_folding [cell envelope] -> r_1173_1_fwd_complex [cytoplasm]

3778. r_1173_1_rvs_complex_formation
   YCL025C_folding [cell envelope] -> r_1173_1_rvs_complex [cytoplasm]

3779. r_1183_2_fwd_complex_formation
   YCL025C_folding [cell envelope] -> r_1183_2_fwd_complex [cytoplasm]

3780. r_1183_2_rvs_complex_formation
   YCL025C_folding [cell envelope] -> r_1183_2_rvs_complex [cytoplasm]

3781. r_1186_1_fwd_complex_formation
   YCL025C_folding [cell envelope] -> r_1186_1_fwd_complex [cytoplasm]

3782. r_1186_1_rvs_complex_formation
   YCL025C_folding [cell envelope] -> r_1186_1_rvs_complex [cytoplasm]

3783. r_1192_3_fwd_complex_formation
   YCL025C_folding [cell envelope] -> r_1192_3_fwd_complex [cytoplasm]

3784. r_1192_3_rvs_complex_formation
   YCL025C_folding [cell envelope] -> r_1192_3_rvs_complex [cytoplasm]

3785. r_1196_1_fwd_complex_formation
   YCL025C_folding [cell envelope] -> r_1196_1_fwd_complex [cytoplasm]

3786. r_1196_1_rvs_complex_formation
   YCL025C_folding [cell envelope] -> r_1196_1_rvs_complex [cytoplasm]

3787. r_1199_1_fwd_complex_formation
   YCL025C_folding [cell envelope] -> r_1199_1_fwd_complex [cytoplasm]

3788. r_1199_1_rvs_complex_formation
   YCL025C_folding [cell envelope] -> r_1199_1_rvs_complex [cytoplasm]

3789. r_1205_3_fwd_complex_formation
   YCL025C_folding [cell envelope] -> r_1205_3_fwd_complex [cytoplasm]

3790. r_1205_3_rvs_complex_formation
   YCL025C_folding [cell envelope] -> r_1205_3_rvs_complex [cytoplasm]

3791. r_1211_3_fwd_complex_formation
   YCL025C_folding [cell envelope] -> r_1211_3_fwd_complex [cytoplasm]

3792. r_1211_3_rvs_complex_formation
   YCL025C_folding [cell envelope] -> r_1211_3_rvs_complex [cytoplasm]

3793. r_1214_2_fwd_complex_formation
   YCL025C_folding [cell envelope] -> r_1214_2_fwd_complex [cytoplasm]

3794. r_1214_2_rvs_complex_formation
   YCL025C_folding [cell envelope] -> r_1214_2_rvs_complex [cytoplasm]

3795. r_1215_2_fwd_complex_formation
   YCL025C_folding [cell envelope] -> r_1215_2_fwd_complex [cytoplasm]

3796. r_1215_2_rvs_complex_formation
   YCL025C_folding [cell envelope] -> r_1215_2_rvs_complex [cytoplasm]

3797. r_1217_1_fwd_complex_formation
   YCL025C_folding [cell envelope] -> r_1217_1_fwd_complex [cytoplasm]

3798. r_1217_1_rvs_complex_formation
   YCL025C_folding [cell envelope] -> r_1217_1_rvs_complex [cytoplasm]

3799. r_1218_2_fwd_complex_formation
   YCL025C_folding [cell envelope] -> r_1218_2_fwd_complex [cytoplasm]

3800. r_1218_2_rvs_complex_formation
   YCL025C_folding [cell envelope] -> r_1218_2_rvs_complex [cytoplasm]

3801. r_1223_3_fwd_complex_formation
   YCL025C_folding [cell envelope] -> r_1223_3_fwd_complex [cytoplasm]

3802. r_1223_3_rvs_complex_formation
   YCL025C_folding [cell envelope] -> r_1223_3_rvs_complex [cytoplasm]

3803. r_1224_3_fwd_complex_formation
   YCL025C_folding [cell envelope] -> r_1224_3_fwd_complex [cytoplasm]

3804. r_1224_3_rvs_complex_formation
   YCL025C_folding [cell envelope] -> r_1224_3_rvs_complex [cytoplasm]

3805. YCL035C_Post_translation_PSTA_sec_BIP_NEFS_complex
   3 H2O [cytoplasm] + 3 ATP [cytoplasm] + YCL035C_translocate_3 [cytoplasm] -> 3 H+ [cytoplasm] + 3 phosphate [cytoplasm] + 3 ADP [cytoplasm] + YCL035C [endoplasmic reticulum]

3806. YCL035C_DSB_Survaliancecplx formation of misfoled protein_Yos9p_Hrd1p_Hrd3p
   8 Ubiquitin_for_Transfer [cytoplasm] + YCL035C_DSB_misf_G5 [endoplasmic reticulum] -> 8 Ubiquitin [cytoplasm] + YCL035C_DSB_misf_G6 [cytoplasm]

3807. YCL035C_DSB_COPII_common_ERGLA_Sec12p_Sar1p_Sec23p_Sec24p_Erv29p COPII formation
   YCL035C_DSB_COP_coated [endoplasmic reticulum] -> YCL035C_DSB_COP_coated [cytoplasm]

3808. YCL035C_DSB_COPII_common_ERGLA_Ypt1p_Uso1p_bug1p_Bet3p_Bet5p_Trs20p_Trs23p_Trs31p_Trs33p COPII fusion
   H2O [cytoplasm] + GTP [cytoplasm] + YCL035C_DSB_COP_coated [cytoplasm] -> H+ [cytoplasm] + phosphate [cytoplasm] + GDP [cytoplasm] + YCL035C_DSB [Golgi]

3809. YCL035C DSB mature transportFromGolgiToOthercompartment
   YCL035C_DSB_mature [Golgi] -> YCL035C_folding [cytoplasm]

3810. YCL038C_Post_translation_PSTA_sec_BIP_NEFS_complex
   13 H2O [cytoplasm] + 13 ATP [cytoplasm] + YCL038C_translocate_3 [cytoplasm] -> 13 H+ [cytoplasm] + 13 phosphate [cytoplasm] + 13 ADP [cytoplasm] + YCL038C [endoplasmic reticulum]

3811. YCL038C_Survaliancecplx formation of misfoled protein_Yos9p_Hrd1p_Hrd3p
   8 Ubiquitin_for_Transfer [cytoplasm] + YCL038C_misf_G5 [endoplasmic reticulum] -> 8 Ubiquitin [cytoplasm] + YCL038C_misf_G6 [cytoplasm]

3812. YCL038C_COPII_common_ERGLA_Sec12p_Sar1p_Sec23p_Sec24p_Erv29p COPII formation
   YCL038C_COP_coated [endoplasmic reticulum] -> YCL038C_COP_coated [cytoplasm]

3813. YCL038C_COPII_common_ERGLA_Ypt1p_Uso1p_bug1p_Bet3p_Bet5p_Trs20p_Trs23p_Trs31p_Trs33p COPII fusion
   H2O [cytoplasm] + GTP [cytoplasm] + YCL038C_COP_coated [cytoplasm] -> H+ [cytoplasm] + phosphate [cytoplasm] + GDP [cytoplasm] + YCL038C [Golgi]

3814. YCL038C_mature_Direct vacuol transit pathway_Apl6p_Aps3p_Apm3p_Apl5p_Vam3p_Clc1p_Chc1p_Arf1p_Swa2p_Vps1p
   4 H2O [cytoplasm] + 4 GTP [cytoplasm] + YCL038C_mature [Golgi] -> 4 H+ [cytoplasm] + 4 phosphate [cytoplasm] + 4 GDP [cytoplasm] + YCL038C_folding [vacuolar membrane]

3815. r_1202_fwd_complex_formation
   YCL038C_folding [vacuolar membrane] -> r_1202_fwd_complex [cytoplasm]

3816. r_1202_rvs_complex_formation
   YCL038C_folding [vacuolar membrane] -> r_1202_rvs_complex [cytoplasm]

3817. r_1208_fwd_complex_formation
   YCL038C_folding [vacuolar membrane] -> r_1208_fwd_complex [cytoplasm]

3818. r_1208_rvs_complex_formation
   YCL038C_folding [vacuolar membrane] -> r_1208_rvs_complex [cytoplasm]

3819. r_1220_fwd_complex_formation
   YCL038C_folding [vacuolar membrane] -> r_1220_fwd_complex [cytoplasm]

3820. r_1220_rvs_complex_formation
   YCL038C_folding [vacuolar membrane] -> r_1220_rvs_complex [cytoplasm]

3821. YCL043C Signal peptidase
   H2O [cytoplasm] + YCL043C_translocate_3 [cytoplasm] -> YCL043C [endoplasmic reticulum] + YCL043C_sp [endoplasmic reticulum]

3822. YCL043C_export sp to cytosol
   YCL043C_sp [endoplasmic reticulum] -> YCL043C_sp [cytoplasm]

3823. YCL043C_DSB_M9_Survaliancecplx formation of misfoled protein_Yos9p_Hrd1p_Hrd3p
   8 Ubiquitin_for_Transfer [cytoplasm] + YCL043C_DSB_M9_misf_G5 [endoplasmic reticulum] -> 8 Ubiquitin [cytoplasm] + YCL043C_DSB_M9_misf_G6 [cytoplasm]

3824. YCL043C DSB M9 ERAD sec Dsk2p Rad23p Png1p Uba1p complex
   YCL043C_DSB_M9_misf_G6 [cytoplasm] -> 10 N-acetyl-alpha-D-glucosamine 1-phosphate [cytoplasm] + 35 D-mannose [endoplasmic reticulum] + YCL043C_misfolding [cytoplasm]

3825. YCL043C_DSB_M8_COPII_common_ERGLA_Sec12p_Sar1p_Sec23p_Sec24p_Erv29p COPII formation
   YCL043C_DSB_M8_COP_coated [endoplasmic reticulum] -> YCL043C_DSB_M8_COP_coated [cytoplasm]

3826. YCL043C_DSB_M8_COPII_common_ERGLA_Ypt1p_Uso1p_bug1p_Bet3p_Bet5p_Trs20p_Trs23p_Trs31p_Trs33p COPII fusion
   H2O [cytoplasm] + GTP [cytoplasm] + YCL043C_DSB_M8_COP_coated [cytoplasm] -> H+ [cytoplasm] + phosphate [cytoplasm] + GDP [cytoplasm] + YCL043C_DSB_M8 [Golgi]

3827. YCL043C DSB M8 GNG G4 mature GLER COPI formation Arf1p Gea1p Gea2p Rer1p Erd2p Cop1p Sec26p Sec27p Sec21p Ret2p Sec28p Ret3p
   2 H2O [cytoplasm] + 2 GTP [cytoplasm] + YCL043C_DSB_M8_GNG_G4_mature [Golgi] -> 2 H+ [cytoplasm] + 2 phosphate [cytoplasm] + 2 GDP [cytoplasm] + YCL043C_DSB_M8_GNG_G4_mature_COPI_G1 [cytoplasm]

3828. YCL043C DSB M8 GNG G4 mature GLER COPI uncoating and fission Rer1p Ret2p Cop1p Sec27p Sec21p Bet1p
   YCL043C_DSB_M8_GNG_G4_mature_COPI_G1 [cytoplasm] -> YCL043C_mature [endoplasmic reticulum]

3829. Importing YCL047C into n
   YCL047C_peptide [cytoplasm] -> YCL047C_peptide [nucleus]

3830. export YCL047C subunit from n
   YCL047C_subunit [nucleus] -> YCL047C_subunit [cytoplasm]

3831. Importing YCL050C into n
   YCL050C_peptide [cytoplasm] -> YCL050C_peptide [nucleus]

3832. export YCL050C subunit from n
   YCL050C_subunit [nucleus] -> YCL050C_subunit [cytoplasm]

3833. YCL052C Signal peptidase
   H2O [cytoplasm] + YCL052C_translocate_3 [cytoplasm] -> YCL052C [endoplasmic reticulum] + YCL052C_sp [endoplasmic reticulum]

3834. YCL052C_export sp to cytosol
   YCL052C_sp [endoplasmic reticulum] -> YCL052C_sp [cytoplasm]

3835. YCL052C M9 ERADM sec Sbh1p Sss1p Ssh1p Cdc48p Ubx2p Ufd1p Npl4p complex
   8 Ubiquitin_for_Transfer [cytoplasm] + YCL052C_M9_misf_G5 [endoplasmic reticulum] -> 8 Ubiquitin [cytoplasm] + YCL052C_M9_misf_G6 [cytoplasm]

3836. YCL052C M9 ERAD sec Dsk2p Rad23p Png1p Uba1p complex
   YCL052C_M9_misf_G6 [cytoplasm] -> 10 N-acetyl-alpha-D-glucosamine 1-phosphate [cytoplasm] + 35 D-mannose [endoplasmic reticulum] + YCL052C_misfolding [cytoplasm]

3837. YCL052C_M8_COPII_common_ERGLA_Sec12p_Sar1p_Sec23p_Sec24p_Erv29p COPII formation
   YCL052C_M8_COP_coated [endoplasmic reticulum] -> YCL052C_M8_COP_coated [cytoplasm]

3838. YCL052C_M8_COPII_common_ERGLA_Ypt1p_Uso1p_bug1p_Bet3p_Bet5p_Trs20p_Trs23p_Trs31p_Trs33p COPII fusion
   H2O [cytoplasm] + GTP [cytoplasm] + YCL052C_M8_COP_coated [cytoplasm] -> H+ [cytoplasm] + phosphate [cytoplasm] + GDP [cytoplasm] + YCL052C_M8 [Golgi]

3839. YCL052C M8 GNG G4 mature GLER COPI formation Arf1p Gea1p Gea2p Rer1p Erd2p Cop1p Sec26p Sec27p Sec21p Ret2p Sec28p Ret3p
   2 H2O [cytoplasm] + 2 GTP [cytoplasm] + YCL052C_M8_GNG_G4_mature [Golgi] -> 2 H+ [cytoplasm] + 2 phosphate [cytoplasm] + 2 GDP [cytoplasm] + YCL052C_M8_GNG_G4_mature_COPI_G1 [cytoplasm]

3840. YCL052C M8 GNG G4 mature GLER COPI uncoating and fission Rer1p Ret2p Cop1p Sec27p Sec21p Bet1p
   YCL052C_M8_GNG_G4_mature_COPI_G1 [cytoplasm] -> YCL052C_mature [endoplasmic reticulum]

3841. YCL052C_M8_GNG_G4_mature_GLER3_final demand
   YCL052C_mature [endoplasmic reticulum] -> YCL052C_folding [endoplasmic reticulum membrane]

3842. r_0519_fwd_complex_formation
   YCL052C_folding [endoplasmic reticulum membrane] + YJR013W_folding [endoplasmic reticulum membrane] -> r_0519_fwd_complex [cytoplasm]

3843. r_0519_rvs_complex_formation
   YCL052C_folding [endoplasmic reticulum membrane] + YJR013W_folding [endoplasmic reticulum membrane] -> r_0519_rvs_complex [cytoplasm]

3844. r_4704_complex_formation
   YCL052C_folding [endoplasmic reticulum membrane] + YJR013W_folding [endoplasmic reticulum membrane] + YLR242C_folding [endoplasmic reticulum membrane] -> r_4704_complex [cytoplasm]

3845. Importing YCL064C into m
   YCL064C_peptide [cytoplasm] -> YCL064C_peptide [mitochondrion]

3846. export YCL064C subunit from m
   YCL064C_subunit [mitochondrion] -> YCL064C_subunit [cytoplasm]

3847. YCL069W Signal peptidase
   H2O [cytoplasm] + YCL069W_translocate_3 [cytoplasm] -> YCL069W [endoplasmic reticulum] + YCL069W_sp [endoplasmic reticulum]

3848. YCL069W_export sp to cytosol
   YCL069W_sp [endoplasmic reticulum] -> YCL069W_sp [cytoplasm]

3849. YCL069W_M9_Survaliancecplx formation of misfoled protein_Yos9p_Hrd1p_Hrd3p
   8 Ubiquitin_for_Transfer [cytoplasm] + YCL069W_M9_misf_G5 [endoplasmic reticulum] -> 8 Ubiquitin [cytoplasm] + YCL069W_M9_misf_G6 [cytoplasm]

3850. YCL069W M9 ERAD sec Dsk2p Rad23p Png1p Uba1p complex
   YCL069W_M9_misf_G6 [cytoplasm] -> 2 N-acetyl-alpha-D-glucosamine 1-phosphate [cytoplasm] + 7 D-mannose [endoplasmic reticulum] + YCL069W_misfolding [cytoplasm]

3851. YCL069W_M8_COPII_common_ERGLA_Sec12p_Sar1p_Sec23p_Sec24p_Erv29p COPII formation
   YCL069W_M8_COP_coated [endoplasmic reticulum] -> YCL069W_M8_COP_coated [cytoplasm]

3852. YCL069W_M8_COPII_common_ERGLA_Ypt1p_Uso1p_bug1p_Bet3p_Bet5p_Trs20p_Trs23p_Trs31p_Trs33p COPII fusion
   H2O [cytoplasm] + GTP [cytoplasm] + YCL069W_M8_COP_coated [cytoplasm] -> H+ [cytoplasm] + phosphate [cytoplasm] + GDP [cytoplasm] + YCL069W_M8 [Golgi]

3853. YCL069W_M8_GNG_G4_mature_Direct vacuol transit pathway_Apl6p_Aps3p_Apm3p_Apl5p_Vam3p_Clc1p_Chc1p_Arf1p_Swa2p_Vps1p
   4 H2O [cytoplasm] + 4 GTP [cytoplasm] + YCL069W_M8_GNG_G4_mature [Golgi] -> 4 H+ [cytoplasm] + 4 phosphate [cytoplasm] + 4 GDP [cytoplasm] + YCL069W_folding [vacuolar membrane]

3854. r_1200_3_complex_formation
   YCL069W_folding [vacuolar membrane] -> r_1200_3_complex [cytoplasm]

3855. r_1212_3_complex_formation
   YCL069W_folding [vacuolar membrane] -> r_1212_3_complex [cytoplasm]

3856. YCR010C_Post_translation_PSTA_sec_BIP_NEFS_complex
   7 H2O [cytoplasm] + 7 ATP [cytoplasm] + YCR010C_translocate_3 [cytoplasm] -> 7 H+ [cytoplasm] + 7 phosphate [cytoplasm] + 7 ADP [cytoplasm] + YCR010C [endoplasmic reticulum]

3857. YCR010C_Survaliancecplx formation of misfoled protein_Yos9p_Hrd1p_Hrd3p
   8 Ubiquitin_for_Transfer [cytoplasm] + YCR010C_misf_G5 [endoplasmic reticulum] -> 8 Ubiquitin [cytoplasm] + YCR010C_misf_G6 [cytoplasm]

3858. YCR010C_COPII_common_ERGLA_Sec12p_Sar1p_Sec23p_Sec24p_Erv29p COPII formation
   YCR010C_COP_coated [endoplasmic reticulum] -> YCR010C_COP_coated [cytoplasm]

3859. YCR010C_COPII_common_ERGLA_Ypt1p_Uso1p_bug1p_Bet3p_Bet5p_Trs20p_Trs23p_Trs31p_Trs33p COPII fusion
   H2O [cytoplasm] + GTP [cytoplasm] + YCR010C_COP_coated [cytoplasm] -> H+ [cytoplasm] + phosphate [cytoplasm] + GDP [cytoplasm] + YCR010C [Golgi]

3860. YCR010C mature LDSV Arf1p Sec3p Sec5p Sec6p Sec8p Sec10p Sec15p Exo70p Exo84p Sec4p Chc1p Clc1p
   H2O [cytoplasm] + GTP [cytoplasm] + YCR010C_mature [Golgi] -> H+ [cytoplasm] + phosphate [cytoplasm] + GDP [cytoplasm] + YCR010C_folding [cell envelope]

3861. r_1106_fwd_complex_formation
   YCR010C_folding [cell envelope] -> r_1106_fwd_complex [cytoplasm]

3862. r_1106_rvs_complex_formation
   YCR010C_folding [cell envelope] -> r_1106_rvs_complex [cytoplasm]

3863. YCR011C Signal peptidase
   H2O [cytoplasm] + YCR011C_translocate_3 [cytoplasm] -> YCR011C [endoplasmic reticulum] + YCR011C_sp [endoplasmic reticulum]

3864. YCR011C_export sp to cytosol
   YCR011C_sp [endoplasmic reticulum] -> YCR011C_sp [cytoplasm]

3865. YCR011C_M9_Survaliancecplx formation of misfoled protein_Yos9p_Hrd1p_Hrd3p
   8 Ubiquitin_for_Transfer [cytoplasm] + YCR011C_M9_misf_G5 [endoplasmic reticulum] -> 8 Ubiquitin [cytoplasm] + YCR011C_M9_misf_G6 [cytoplasm]

3866. YCR011C M9 ERAD sec Dsk2p Rad23p Png1p Uba1p complex
   YCR011C_M9_misf_G6 [cytoplasm] -> 10 N-acetyl-alpha-D-glucosamine 1-phosphate [cytoplasm] + 35 D-mannose [endoplasmic reticulum] + YCR011C_misfolding [cytoplasm]

3867. YCR011C_M8_COPII_common_ERGLA_Sec12p_Sar1p_Sec23p_Sec24p_Erv29p COPII formation
   YCR011C_M8_COP_coated [endoplasmic reticulum] -> YCR011C_M8_COP_coated [cytoplasm]

3868. YCR011C_M8_COPII_common_ERGLA_Ypt1p_Uso1p_bug1p_Bet3p_Bet5p_Trs20p_Trs23p_Trs31p_Trs33p COPII fusion
   H2O [cytoplasm] + GTP [cytoplasm] + YCR011C_M8_COP_coated [cytoplasm] -> H+ [cytoplasm] + phosphate [cytoplasm] + GDP [cytoplasm] + YCR011C_M8 [Golgi]

3869. YCR011C M8 GNG G4 mature LDSV Arf1p Sec3p Sec5p Sec6p Sec8p Sec10p Sec15p Exo70p Exo84p Sec4p Chc1p Clc1p
   H2O [cytoplasm] + GTP [cytoplasm] + YCR011C_M8_GNG_G4_mature [Golgi] -> H+ [cytoplasm] + phosphate [cytoplasm] + GDP [cytoplasm] + YCR011C_folding [cell envelope]

3870. r_4174_fwd_complex_formation
   YCR011C_folding [cell envelope] -> r_4174_fwd_complex [cytoplasm]

3871. r_4174_rvs_complex_formation
   YCR011C_folding [cell envelope] -> r_4174_rvs_complex [cytoplasm]

3872. Importing YCR024C into m
   YCR024C_peptide [cytoplasm] -> YCR024C_peptide [mitochondrion]

3873. export YCR024C subunit from m
   YCR024C_subunit [mitochondrion] -> YCR024C_subunit [cytoplasm]

3874. YCR024C_A Signal peptidase
   H2O [cytoplasm] + YCR024C_A_translocate_3 [cytoplasm] -> YCR024C_A [endoplasmic reticulum] + YCR024C_A_sp [endoplasmic reticulum]

3875. YCR024C_A_export sp to cytosol
   YCR024C_A_sp [endoplasmic reticulum] -> YCR024C_A_sp [cytoplasm]

3876. YCR024C_A_Survaliancecplx formation of misfoled protein_Yos9p_Hrd1p_Hrd3p
   8 Ubiquitin_for_Transfer [cytoplasm] + YCR024C_A_misf_G5 [endoplasmic reticulum] -> 8 Ubiquitin [cytoplasm] + YCR024C_A_misf_G6 [cytoplasm]

3877. YCR024C_A_COPII_common_ERGLA_Sec12p_Sar1p_Sec23p_Sec24p_Erv29p COPII formation
   YCR024C_A_COP_coated [endoplasmic reticulum] -> YCR024C_A_COP_coated [cytoplasm]

3878. YCR024C_A_COPII_common_ERGLA_Ypt1p_Uso1p_bug1p_Bet3p_Bet5p_Trs20p_Trs23p_Trs31p_Trs33p COPII fusion
   H2O [cytoplasm] + GTP [cytoplasm] + YCR024C_A_COP_coated [cytoplasm] -> H+ [cytoplasm] + phosphate [cytoplasm] + GDP [cytoplasm] + YCR024C_A [Golgi]